Cardiolipin Biosynthesis CL(18:1(9Z)/22:5(7Z,10Z,13Z,16Z,19Z)/22:6(4Z,7Z,10Z,13Z,16Z,19Z)/22:5(7Z,10Z,13Z,16Z,19Z)) (SMP0029235, PW030112)

Organism: Homo sapiens
Category: Metabolite Pathway / Metabolic

Description
Cardiolipin (CL) is an important component of the inner mitochondrial membrane where it constitutes about 20% of the total lipid composition. It is essential for the optimal function of numerous enzymes that are involved in mitochondrial energy metabolism. (Wikipedia) Cardiolipin biosynthesis occurs mainly in the mitochondria, but there also exists an alternative synthesis route for CDP-diacylglycerol that takes place in the endoplasmic reticulum. This second route may supplement this pathway. All membrane-localized enzymes are coloured dark green in the image. First, dihydroxyacetone phosphate (or glycerone phosphate) from glycolysis is used by the cytosolic enzyme glycerol-3-phosphate dehydrogenase [NAD(+)] to synthesize sn-glycerol 3-phosphate. Second, the mitochondrial outer membrane enzyme glycerol-3-phosphate acyltransferase esterifies an acyl-group to the sn-1 position of sn-glycerol 3-phosphate to form 1-acyl-sn-glycerol 3-phosphate (lysophosphatidic acid or LPA). Third, the enzyme 1-acyl-sn-glycerol-3-phosphate acyltransferase converts LPA into phosphatidic acid (PA or 1,2-diacyl-sn-glycerol 3-phosphate) by esterifying an acyl-group to the sn-2 position of the glycerol backbone. PA is then transferred to the inner mitochondrial membrane to continue cardiolipin synthesis. Fourth, magnesium-dependent phosphatidate cytidylyltransferase catalyzes the conversion of PA into CDP-diacylglycerol. Fifth, CDP-diacylglycerol--glycerol-3-phosphate 3-phosphatidyltransferase synthesizes phosphatidylglycerophosphate (PGP). Sixth, phosphatidylglycerophosphatase and protein-tyrosine phosphatase dephosphorylates PGP to form phosphatidylglycerol (PG). Last, cardiolipin synthase catalyzes the synthesis of cardiolipin by transferring a phosphatidyl group from a second CDP-diacylglycerol to PG. It requires a divalent metal cation cofactor.

Reactions and transport
1. NADH + Dihydroxyacetone phosphate + Hydrogen Ion => NAD + Glycerol 3-phosphate; enzyme: Glycerol-3-phosphate dehydrogenase [NAD(+)], cytoplasmic (GPD1)
2. Oleoyl-CoA + Glycerol 3-phosphate => Coenzyme A + LPA(18:1(9Z)/0:0); enzyme: Glycerol-3-phosphate acyltransferase 1, mitochondrial (GPAM)
3. Clupanodonoyl-CoA + LPA(18:1(9Z)/0:0) => Coenzyme A + PA(18:1(9Z)/22:5(7Z,10Z,13Z,16Z,19Z)); enzyme: 1-acyl-sn-glycerol-3-phosphate acyltransferase epsilon (AGPAT5)
4. Cytidine triphosphate + PA(18:1(9Z)/22:5(7Z,10Z,13Z,16Z,19Z)) => CDP-DG(18:1(9Z)/22:5(7Z,10Z,13Z,16Z,19Z)) + Pyrophosphate; enzyme: Phosphatidate cytidylyltransferase 2 (CDS2); EC 2.7.7.41
5. CDP-DG(18:1(9Z)/22:5(7Z,10Z,13Z,16Z,19Z)) + Glycerol 3-phosphate => Cytidine monophosphate + PGP(18:1(9Z)/22:5(7Z,10Z,13Z,16Z,19Z)); enzyme: CDP-diacylglycerol--glycerol-3-phosphate 3-phosphatidyltransferase, mitochondrial (PGS1); EC 2.7.8.5
6. Water + PGP(18:1(9Z)/22:5(7Z,10Z,13Z,16Z,19Z)) => PG(18:1(9Z)/22:5(7Z,10Z,13Z,16Z,19Z)) + Phosphate; enzyme: Phosphatidylglycerophosphatase and protein-tyrosine phosphatase 1 (PTPMT1)
7. PG(18:1(9Z)/22:5(7Z,10Z,13Z,16Z,19Z)) + CDP-DG(22:6(4Z,7Z,10Z,13Z,16Z,19Z)/22:5(7Z,10Z,13Z,16Z,19Z)) => Cytidine monophosphate + CL(18:1(9Z)/22:5(7Z,10Z,13Z,16Z,19Z)/22:6(4Z,7Z,10Z,13Z,16Z,19Z)/22:5(7Z,10Z,13Z,16Z,19Z)); enzyme: Cardiolipin synthase (CRLS1)

Linked pathways
Glycolysis via Dihydroxyacetone phosphate

Proteins
Phosphatidate cytidylyltransferase 2 (CDS2, O95674); Cardiolipin synthase (CRLS1, Q9UJA2); CDP-diacylglycerol--glycerol-3-phosphate 3-phosphatidyltransferase, mitochondrial (PGS1, Q32NB8); Glycerol-3-phosphate acyltransferase 1, mitochondrial (GPAM, Q9HCL2); Glycerol-3-phosphate dehydrogenase [NAD(+)], cytoplasmic (GPD1, P21695); Phosphatidylglycerophosphatase and protein-tyrosine phosphatase 1 (PTPMT1, Q8WUK0); 1-acyl-sn-glycerol-3-phosphate acyltransferase epsilon (AGPAT5, Q9NUQ2)

Metabolites
CDP-DG(18:1(9Z)/22:5(7Z,10Z,13Z,16Z,19Z)); CDP-DG(22:6(4Z,7Z,10Z,13Z,16Z,19Z)/22:5(7Z,10Z,13Z,16Z,19Z)); CL(18:1(9Z)/22:5(7Z,10Z,13Z,16Z,19Z)/22:6(4Z,7Z,10Z,13Z,16Z,19Z)/22:5(7Z,10Z,13Z,16Z,19Z)); Clupanodonoyl-CoA; Coenzyme A; Cytidine monophosphate; Cytidine triphosphate; Dihydroxyacetone phosphate; Glycerol 3-phosphate; Hydrogen Ion; LPA(18:1(9Z)/0:0); NAD; NADH; Oleoyl-CoA; PA(18:1(9Z)/22:5(7Z,10Z,13Z,16Z,19Z)); PG(18:1(9Z)/22:5(7Z,10Z,13Z,16Z,19Z)); PGP(18:1(9Z)/22:5(7Z,10Z,13Z,16Z,19Z)); Phosphate; Pyrophosphate; Water

References
PMID 16678169, PMID 21173190, PMID 22409430, PMID 18238778, PMID 16460752, PMID 24549054, PMID 7772607, PMID 14702039, PMID 17974005